Bifidobacterium bifidum NCIMB 41171 (cgj-tang/MAMBO_MCMC_run): Methionine Metabolism
Organism: Bifidobacterium bifidum NCIMB 41171
7 reactions and 12 genes.
The model file names no subsystems; reactions are grouped by the subsystem or pathway that their identifiers have in BiGG, VMH, KEGG or MetaCyc, so a group may be only a fragment of its pathway.

1. O-acetylhomoserine (thiol)-lyase, EC 2.5.1.49
   O-Acetyl-L-homoserine + Hydrogen sulfide → acetate + proton + L-homocysteine  (cytosol)
   Genes: 398513.5.peg.1649 [g57] or 398513.5.peg.1693 [g58] or 398513.5.peg.636 [g59]

2. cystathionine beta-synthase, EC 4.2.1.22
   L-homocysteine + L-serine → L-cystathionine + Water  (cytosol)
   Genes: 398513.5.peg.796 [g128]

3. cystathionine g-lyase, EC 4.4.1.1
   L-cystathionine + Water → 2-Oxobutanoate + L-cysteine + Ammonium  (cytosol)
   Genes: 398513.5.peg.1691 [g129] or 398513.5.peg.795 [g130]

4. homoserine O-succinyltransferase, EC 2.3.1.46
   L-homoserine + Succinyl-CoA → Coenzyme A + O-Succinyl-L-homoserine  (cytosol)
   Genes: 0000000.0.peg.1422 [g247]

5. O-succinylhomoserine lyase (H2S), irreversible, EC 4.2.99.9
   Hydrogen sulfide + O-Succinyl-L-homoserine → proton + L-homocysteine + Succinate  (cytosol)
   Genes: 0000000.0.peg.1649 [g378] or 0000000.0.peg.1693 [g379] or 0000000.0.peg.636 [g380]

6. methionine adenosyltransferase, EC 1.1.1.40
   ATP + Water + L-methionine → S-Adenosyl-L-methionine + hydrogenphosphate + Diphosphate  (cytosol)
   Genes: 0000000.0.peg.50 [g285]

7. S-ribosylhomocysteine cleavage enzyme, EC 4.4.1.21
   S-Ribosyl-L-homocysteine → 4,5-dihydroxy-2,3-pentanedione + L-homocysteine  (cytosol)
   Genes: 0000000.0.peg.793 [g366]

Genes: 398513.5.peg.1649, 398513.5.peg.1693, 398513.5.peg.636, 398513.5.peg.1691, 398513.5.peg.795, 398513.5.peg.796, 0000000.0.peg.1422, 0000000.0.peg.50, 0000000.0.peg.793, 0000000.0.peg.1649, 0000000.0.peg.1693, 0000000.0.peg.636